Cardiolipin Biosynthesis CL(a-13:0/i-24:0/i-19:0/i-16:0) (SMP0049043, PW049951)

Organism: Homo sapiens
Category: Disease

Steps
1. NADH + Dihydroxyacetone phosphate + Hydrogen Ion => NAD + Glycerol 3-phosphate; catalyst: Glycerol-3-phosphate dehydrogenase [NAD(+)], cytoplasmic (GPD1)
2. Anteisotridecanoyl-CoA + Glycerol 3-phosphate => Coenzyme A + LPA(a-13:0/0:0); catalyst: Glycerol-3-phosphate acyltransferase 1, mitochondrial (GPAM)
3. Isotetracosanoyl-CoA + LPA(a-13:0/0:0) => Coenzyme A + PA(a-13:0/i-24:0); catalyst: 1-acyl-sn-glycerol-3-phosphate acyltransferase epsilon (AGPAT5)
4. PA(a-13:0/i-24:0) + Cytidine triphosphate => CDP-DG(a-13:0/i-24:0) + Pyrophosphate; catalyst: Phosphatidate cytidylyltransferase 2 (CDS2); EC 2.7.7.41
5. CDP-DG(a-13:0/i-24:0) + Glycerol 3-phosphate => Cytidine monophosphate + PGP(a-13:0/i-24:0); catalyst: CDP-diacylglycerol--glycerol-3-phosphate 3-phosphatidyltransferase, mitochondrial (PGS1); EC 2.7.8.5
6. Water + PGP(a-13:0/i-24:0) => PG(a-13:0/i-24:0) + Phosphate; catalyst: Phosphatidylglycerophosphatase and protein-tyrosine phosphatase 1 (PTPMT1)
7. CDP-DG(i-19:0/i-16:0) + PG(a-13:0/i-24:0) => Cytidine monophosphate + CL(a-13:0/i-24:0/i-19:0/i-16:0); catalyst: Cardiolipin synthase (CRLS1)

Linked pathways
Glycolysis via Dihydroxyacetone phosphate

Proteins
Phosphatidate cytidylyltransferase 2 (CDS2, O95674); Cardiolipin synthase (CRLS1, Q9UJA2); CDP-diacylglycerol--glycerol-3-phosphate 3-phosphatidyltransferase, mitochondrial (PGS1, Q32NB8); Glycerol-3-phosphate acyltransferase 1, mitochondrial (GPAM, Q9HCL2); Glycerol-3-phosphate dehydrogenase [NAD(+)], cytoplasmic (GPD1, P21695); Phosphatidylglycerophosphatase and protein-tyrosine phosphatase 1 (PTPMT1, Q8WUK0); 1-acyl-sn-glycerol-3-phosphate acyltransferase epsilon (AGPAT5, Q9NUQ2)

Metabolites
Anteisotridecanoyl-CoA; CDP-DG(a-13:0/i-24:0); CDP-DG(i-19:0/i-16:0); CL(a-13:0/i-24:0/i-19:0/i-16:0); Coenzyme A; Cytidine monophosphate; Cytidine triphosphate; Dihydroxyacetone phosphate; Glycerol 3-phosphate; Hydrogen Ion; Isotetracosanoyl-CoA; LPA(a-13:0/0:0); NAD; NADH; PA(a-13:0/i-24:0); PG(a-13:0/i-24:0); PGP(a-13:0/i-24:0); Phosphate; Pyrophosphate; Water

Description
Cardiolipin (CL) is an important component of the inner mitochondrial membrane where it constitutes about 20% of the total lipid composition. It is essential for the optimal function of numerous enzymes that are involved in mitochondrial energy metabolism. (Wikipedia) Cardiolipin biosynthesis occurs mainly in the mitochondria, but there also exists an alternative synthesis route for CDP-diacylglycerol that takes place in the endoplasmic reticulum. This second route may supplement this pathway. All membrane-localized enzymes are coloured dark green in the image. First, dihydroxyacetone phosphate (or glycerone phosphate) from glycolysis is used by the cytosolic enzyme glycerol-3-phosphate dehydrogenase [NAD(+)] to synthesize sn-glycerol 3-phosphate. Second, the mitochondrial outer membrane enzyme glycerol-3-phosphate acyltransferase esterifies an acyl-group to the sn-1 position of sn-glycerol 3-phosphate to form 1-acyl-sn-glycerol 3-phosphate (lysophosphatidic acid or LPA). Third, the enzyme 1-acyl-sn-glycerol-3-phosphate acyltransferase converts LPA into phosphatidic acid (PA or 1,2-diacyl-sn-glycerol 3-phosphate) by esterifying an acyl-group to the sn-2 position of the glycerol backbone. PA is then transferred to the inner mitochondrial membrane to continue cardiolipin synthesis. Fourth, magnesium-dependent phosphatidate cytidylyltransferase catalyzes the conversion of PA into CDP-diacylglycerol. Fifth, CDP-diacylglycerol--glycerol-3-phosphate 3-phosphatidyltransferase synthesizes phosphatidylglycerophosphate (PGP). Sixth, phosphatidylglycerophosphatase and protein-tyrosine phosphatase dephosphorylates PGP to form phosphatidylglycerol (PG). Last, cardiolipin synthase catalyzes the synthesis of cardiolipin by transferring a phosphatidyl group from a second CDP-diacylglycerol to PG. It requires a divalent metal cation cofactor. Newly synthesized cardiolipins undergo remodeling, a process carried out by the enzyme tafazzin. A mutated tafazzin gene disrupts this post-synthetic remodeling and causes Barth syndrome (BTHS), an X-linked human disease (PMID: 16973164). BTHS patients seem to lack acyl specificity and consequently, many potential cardiolipin species can exist (PMID: 16226238).

References
PMID 16678169, PMID 21173190, PMID 22409430, PMID 18238778, PMID 16460752, PMID 24549054, PMID 7772607, PMID 14702039, PMID 17974005